Transport, Inner Membrane in an organism or community that the file does not name (part 2 of 2)
Subsystem of iUMN146_1321 (pascalaldo/bigg_models_data), a genome-scale metabolic model of an organism or community that the file does not name. It holds 331 reactions and 237 genes.
The model file names no subsystems; reactions are grouped by the subsystem or pathway that their identifiers have in BiGG, VMH, KEGG or MetaCyc, so a group may be only a fragment of its pathway.

reaction | equation | compartment | EC | gene rule | PMID
maltohexaose transport via ABC system (periplasm) | ATP [cytosol] + H2O [cytosol] + Maltohexaose [periplasm] -> ADP [cytosol] + H+ [cytosol] + Maltohexaose [cytosol] + Phosphate [cytosol] | several | - | UM146_20285 and UM146_20280 and UM146_20275 and UM146_20295 | -
maltopentaose transport via ABC system (periplasm) | ATP [cytosol] + H2O [cytosol] + Maltopentaose [periplasm] -> ADP [cytosol] + H+ [cytosol] + Maltopentaose [cytosol] + Phosphate [cytosol] | several | - | UM146_20285 and UM146_20280 and UM146_20275 and UM146_20295 | -
Maltotriose transport via ABC system (periplasm) | ATP [cytosol] + H2O [cytosol] + Maltotriose [periplasm] -> ADP [cytosol] + H+ [cytosol] + Maltotriose [cytosol] + Phosphate [cytosol] | several | 3.6.3 | UM146_20285 and UM146_20280 and UM146_20275 and UM146_20295 | -
maltotetraose transport via ABC system (periplasm) | ATP [cytosol] + H2O [cytosol] + Maltotetraose [periplasm] -> ADP [cytosol] + H+ [cytosol] + Maltotetraose [cytosol] + Phosphate [cytosol] | several | 3.6.3 | UM146_20285 and UM146_20280 and UM146_20275 and UM146_20295 | -
maltose transport via ABC system (periplasm) | ATP [cytosol] + H2O [cytosol] + Maltose [periplasm] -> ADP [cytosol] + H+ [cytosol] + Maltose [cytosol] + Phosphate [cytosol] | several | 3.6.3.19 | UM146_20285 and UM146_20280 and UM146_20275 and UM146_20295 | -
maltose transport via PEP:Pyr PTS (periplasm) | Maltose [periplasm] + Phosphoenolpyruvate [cytosol] -> Maltose 6'-phosphate [cytosol] + Pyruvate [cytosol] | several | - | UM146_04535 and UM146_09050 and UM146_04545 and UM146_04540 | -
Mannose-6-phosphate transport via phosphate antiport (periplasm) | D-Mannose 6-phosphate [periplasm] + 2 Phosphate [cytosol] -> D-Mannose 6-phosphate [cytosol] + 2 Phosphate [periplasm] | several | - | UM146_18540 | -
D-mannose transport via PEP:Pyr PTS (periplasm) | D-Mannose [periplasm] + Phosphoenolpyruvate [cytosol] -> D-Mannose 6-phosphate [cytosol] + Pyruvate [cytosol] | several | - | UM146_08085 and UM146_08080 and UM146_08075 and UM146_04545 and UM146_04540 | -
melibiose transport in via antiport (periplasm) | H+ [periplasm] + Melibiose [cytosol] -> H+ [cytosol] + Melibiose [periplasm] | several | - | UM146_09380 | -
Methanol reversible transport via diffusion (periplasm) | Methanol [periplasm] <-> Methanol [cytosol] | several | - | none (spontaneous) | -
D-methionine transport via ABC system (periplasm) | ATP [cytosol] + H2O [cytosol] + D-Methionine [periplasm] -> ADP [cytosol] + H+ [cytosol] + D-Methionine [cytosol] + Phosphate [cytosol] | several | - | UM146_23800 and UM146_23805 and UM146_23795 | -
L-methionine S-oxide transport via ABC system (periplasm) | ATP [cytosol] + H2O [cytosol] + L-Methionine Sulfoxide [periplasm] -> ADP [cytosol] + H+ [cytosol] + L-Methionine Sulfoxide [cytosol] + Phosphate [cytosol] | several | - | - | -
L-methionine R-oxide transport via ABC system (periplasm) | ATP [cytosol] + H2O [cytosol] + L-methionine-R-sulfoxide [periplasm] -> ADP [cytosol] + H+ [cytosol] + L-methionine-R-sulfoxide [cytosol] + Phosphate [cytosol] | several | - | - | -
L-methionine transport via ABC system (periplasm) | ATP [cytosol] + H2O [cytosol] + L-Methionine [periplasm] -> ADP [cytosol] + H+ [cytosol] + L-Methionine [cytosol] + Phosphate [cytosol] | several | - | UM146_23800 and UM146_23805 and UM146_23795 | -
mannitol transport via PEP:Pyr PTS (periplasm) | D-Mannitol [periplasm] + Phosphoenolpyruvate [cytosol] -> D-Mannitol 1-phosphate [cytosol] + Pyruvate [cytosol] | several | - | UM146_18140 and UM146_04545 and UM146_04540 | -
manganese (Mn+2) transport in via proton symport (periplasm) | H+ [periplasm] + Mn2+ [periplasm] -> H+ [cytosol] + Mn2+ [cytosol] | several | - | UM146_04640 | -
methanesulfonate transport via ABC system (periplasm) | ATP [cytosol] + H2O [cytosol] + methanesulfonate [periplasm] -> ADP [cytosol] + H+ [cytosol] + methanesulfonate [cytosol] + Phosphate [cytosol] | several | - | ssuA and UM146_12880 and UM146_12875 | -
Nicotinic acid uptake (periplasm) | Nicotinate [periplasm] -> Nicotinate [cytosol] | several | - | - | -
NMN permease (periplasm) | NMN [periplasm] -> NMN [cytosol] | several | - | UM146_13900 | -
NMN transport via NMN glycohydrolase (periplasm) | H2O [cytosol] + NMN [periplasm] -> H+ [cytosol] + Nicotinamide [cytosol] + alpha-D-Ribose 5-phosphate [cytosol] | several | 3.2.2.14 | - | -
Orotate transport via proton symport (2 H) (periplasm) | 2 H+ [periplasm] + Orotate [periplasm] -> 2 H+ [cytosol] + Orotate [cytosol] | several | - | UM146_17795 | -
phosphatidate transport via ABC system (n-C12:0, periplasm) | ATP [cytosol] + H2O [cytosol] + 1,2-didodecanoyl-sn-glycerol 3-phosphate [cytosol] -> ADP [cytosol] + H+ [cytosol] + 1,2-didodecanoyl-sn-glycerol 3-phosphate [periplasm] + Phosphate [cytosol] | several | - | UM146_12980 | -
phosphatidate transport via ABC system (n-C14:0, periplasm) | ATP [cytosol] + H2O [cytosol] + 1,2-ditetradecanoyl-sn-glycerol 3-phosphate [cytosol] -> ADP [cytosol] + H+ [cytosol] + 1,2-ditetradecanoyl-sn-glycerol 3-phosphate [periplasm] + Phosphate [cytosol] | several | - | UM146_12980 | -
phosphatidate transport via ABC system (n-C14:1, periplasm) | ATP [cytosol] + H2O [cytosol] + 1,2-ditetradec-7-enoyl-sn-glycerol 3-phosphate [cytosol] -> ADP [cytosol] + H+ [cytosol] + 1,2-ditetradec-7-enoyl-sn-glycerol 3-phosphate [periplasm] + Phosphate [cytosol] | several | - | UM146_12980 | -
phosphatidate transport via ABC system (n-C16:0, periplasm) | ATP [cytosol] + H2O [cytosol] + 1,2-dihexadecanoyl-sn-glycerol 3-phosphate [cytosol] -> ADP [cytosol] + H+ [cytosol] + 1,2-dihexadecanoyl-sn-glycerol 3-phosphate [periplasm] + Phosphate [cytosol] | several | - | UM146_12980 | -
phosphatidate transport via ABC system (n-C16:1, periplasm) | ATP [cytosol] + H2O [cytosol] + 1,2-dihexadec-9-enoyl-sn-glycerol 3-phosphate [cytosol] -> ADP [cytosol] + H+ [cytosol] + 1,2-dihexadec-9-enoyl-sn-glycerol 3-phosphate [periplasm] + Phosphate [cytosol] | several | - | UM146_12980 | -
phosphatidate transport via ABC system (n-C18:0, periplasm) | ATP [cytosol] + H2O [cytosol] + 1,2-dioctadecanoyl-sn-glycerol 3-phosphate [cytosol] -> ADP [cytosol] + H+ [cytosol] + 1,2-dioctadecanoyl-sn-glycerol 3-phosphate [periplasm] + Phosphate [cytosol] | several | - | UM146_12980 | -
phosphatidate transport via ABC system (n-C18:1, periplasm) | ATP [cytosol] + H2O [cytosol] + 1,2-dioctadec-11-enoyl-sn-glycerol 3-phosphate [cytosol] -> ADP [cytosol] + H+ [cytosol] + 1,2-dioctadec-11-enoyl-sn-glycerol 3-phosphate [periplasm] + Phosphate [cytosol] | several | - | UM146_12980 | -
phenylacetaldehyde reversible transport via proton symport (periplasm) | H+ [periplasm] + Phenylacetaldehyde [periplasm] <-> H+ [cytosol] + Phenylacetaldehyde [cytosol] | several | - | - | -
phosphatidylethanolamine transport via ABC system (n-C12:0, periplasm) | ATP [cytosol] + H2O [cytosol] + phosphatidylethanolamine (didodecanoyl, n-C12:0) [cytosol] -> ADP [cytosol] + H+ [cytosol] + phosphatidylethanolamine (didodecanoyl, n-C12:0) [periplasm] + Phosphate [cytosol] | several | - | UM146_12980 | -
phosphatidylethanolamine transport via ABC system (n-C14:0, periplasm) | ATP [cytosol] + H2O [cytosol] + phosphatidylethanolamine (ditetradecanoyl, n-C14:0) [cytosol] -> ADP [cytosol] + H+ [cytosol] + phosphatidylethanolamine (ditetradecanoyl, n-C14:0) [periplasm] + Phosphate [cytosol] | several | - | UM146_12980 | -
phosphatidylethanolamine transport via ABC system (n-C14:1, periplasm) | ATP [cytosol] + H2O [cytosol] + phosphatidylethanolamine (ditetradec-7-enoyl, n-C14:1) [cytosol] -> ADP [cytosol] + H+ [cytosol] + phosphatidylethanolamine (ditetradec-7-enoyl, n-C14:1) [periplasm] + Phosphate [cytosol] | several | - | UM146_12980 | -
phosphatidylethanolamine transport via ABC system (n-C16:0, periplasm) | ATP [cytosol] + H2O [cytosol] + phosphatidylethanolamine (dihexadecanoyl, n-C16:0) [cytosol] -> ADP [cytosol] + H+ [cytosol] + phosphatidylethanolamine (dihexadecanoyl, n-C16:0) [periplasm] + Phosphate [cytosol] | several | - | UM146_12980 | -
phosphatidylethanolamine transport via ABC system (n-C16:1, periplasm) | ATP [cytosol] + H2O [cytosol] + phosphatidylethanolamine (dihexadec-9enoyl, n-C16:1) [cytosol] -> ADP [cytosol] + H+ [cytosol] + phosphatidylethanolamine (dihexadec-9enoyl, n-C16:1) [periplasm] + Phosphate [cytosol] | several | - | UM146_12980 | -
phosphatidylethanolamine transport via ABC system (n-C18:0, periplasm) | ATP [cytosol] + H2O [cytosol] + phosphatidylethanolamine (dioctadecanoyl, n-C18:0) [cytosol] -> ADP [cytosol] + H+ [cytosol] + phosphatidylethanolamine (dioctadecanoyl, n-C18:0) [periplasm] + Phosphate [cytosol] | several | - | UM146_12980 | -
phosphatidylethanolamine transport via ABC system (n-C18:1, periplasm) | ATP [cytosol] + H2O [cytosol] + phosphatidylethanolamine (dioctadec-11-enoyl, n-C18:1) [cytosol] -> ADP [cytosol] + H+ [cytosol] + phosphatidylethanolamine (dioctadec-11-enoyl, n-C18:1) [periplasm] + Phosphate [cytosol] | several | - | UM146_12980 | -
phosphatidylglycerol transport via ABC system (n-C12:0, periplasm) | ATP [cytosol] + H2O [cytosol] + Phosphatidylglycerol (didodecanoyl, n-C12:0) [cytosol] -> ADP [cytosol] + H+ [cytosol] + Phosphatidylglycerol (didodecanoyl, n-C12:0) [periplasm] + Phosphate [cytosol] | several | - | UM146_12980 | -
phosphatidylglycerol transport via ABC system (n-C14:0, periplasm) | ATP [cytosol] + H2O [cytosol] + Phosphatidylglycerol (ditetradecanoyl, n-C14:0) [cytosol] -> ADP [cytosol] + H+ [cytosol] + Phosphatidylglycerol (ditetradecanoyl, n-C14:0) [periplasm] + Phosphate [cytosol] | several | - | UM146_12980 | -
phosphatidylglycerol transport via ABC system (n-C14:1, periplasm) | ATP [cytosol] + H2O [cytosol] + Phosphatidylglycerol (ditetradec-7-enoyl, n-C14:1) [cytosol] -> ADP [cytosol] + H+ [cytosol] + Phosphatidylglycerol (ditetradec-7-enoyl, n-C14:1) [periplasm] + Phosphate [cytosol] | several | - | UM146_12980 | -
phosphatidylglycerol transport via ABC system (n-C16:0, periplasm) | ATP [cytosol] + H2O [cytosol] + Phosphatidylglycerol (dihexadecanoyl, n-C16:0) [cytosol] -> ADP [cytosol] + H+ [cytosol] + Phosphatidylglycerol (dihexadecanoyl, n-C16:0) [periplasm] + Phosphate [cytosol] | several | - | UM146_12980 | -
phosphatidylglycerol transport via ABC system (n-C16:1, periplasm) | ATP [cytosol] + H2O [cytosol] + Phosphatidylglycerol (dihexadec-9-enoyl, n-C16:1) [cytosol] -> ADP [cytosol] + H+ [cytosol] + Phosphatidylglycerol (dihexadec-9-enoyl, n-C16:1) [periplasm] + Phosphate [cytosol] | several | - | UM146_12980 | -
phosphatidylglycerol transport via ABC system (n-C18:0, periplasm) | ATP [cytosol] + H2O [cytosol] + Phosphatidylglycerol (dioctadecanoyl, n-C18:0) [cytosol] -> ADP [cytosol] + H+ [cytosol] + Phosphatidylglycerol (dioctadecanoyl, n-C18:0) [periplasm] + Phosphate [cytosol] | several | - | UM146_12980 | -
phosphatidylglycerol transport via ABC system (n-C18:1, periplasm) | ATP [cytosol] + H2O [cytosol] + Phosphatidylglycerol (dioctadec-11-enoyl, n-C18:1) [cytosol] -> ADP [cytosol] + H+ [cytosol] + Phosphatidylglycerol (dioctadec-11-enoyl, n-C18:1) [periplasm] + Phosphate [cytosol] | several | - | UM146_12980 | -
phosphatidylglycerophosphate transport via ABC system (n-C12:0, periplasm) | ATP [cytosol] + H2O [cytosol] + Phosphatidylglycerophosphate (didodecanoyl, n-C12:0) [cytosol] -> ADP [cytosol] + H+ [cytosol] + Phosphatidylglycerophosphate (didodecanoyl, n-C12:0) [periplasm] + Phosphate [cytosol] | several | - | UM146_12980 | -
phosphatidylglycerophosphate transport via ABC system (n-C14:0, periplasm) | ATP [cytosol] + H2O [cytosol] + Phosphatidylglycerophosphate (ditetradecanoyl, n-C14:0) [cytosol] -> ADP [cytosol] + H+ [cytosol] + Phosphatidylglycerophosphate (ditetradecanoyl, n-C14:0) [periplasm] + Phosphate [cytosol] | several | - | UM146_12980 | -
phosphatidylglycerophosphate transport via ABC system (n-C14:1, periplasm) | ATP [cytosol] + H2O [cytosol] + Phosphatidylglycerophosphate (ditetradec-7-enoyl, n-C14:1) [cytosol] -> ADP [cytosol] + H+ [cytosol] + Phosphatidylglycerophosphate (ditetradec-7-enoyl, n-C14:1) [periplasm] + Phosphate [cytosol] | several | - | UM146_12980 | -
phosphatidylglycerophosphate transport via ABC system (n-C16:0, periplasm) | ATP [cytosol] + H2O [cytosol] + Phosphatidylglycerophosphate (dihexadecanoyl, n-C16:0) [cytosol] -> ADP [cytosol] + H+ [cytosol] + Phosphatidylglycerophosphate (dihexadecanoyl, n-C16:0) [periplasm] + Phosphate [cytosol] | several | - | UM146_12980 | -
phosphatidylglycerophosphate transport via ABC system (n-C16:1, periplasm) | ATP [cytosol] + H2O [cytosol] + Phosphatidylglycerophosphate (dihexadec-9-enoyl, n-C16:1) [cytosol] -> ADP [cytosol] + H+ [cytosol] + Phosphatidylglycerophosphate (dihexadec-9-enoyl, n-C16:1) [periplasm] + Phosphate [cytosol] | several | - | UM146_12980 | -
phosphatidylglycerophosphate transport via ABC system (n-C18:0, periplasm) | ATP [cytosol] + H2O [cytosol] + Phosphatidylglycerophosphate (dioctadecanoyl, n-C18:0) [cytosol] -> ADP [cytosol] + H+ [cytosol] + Phosphatidylglycerophosphate (dioctadecanoyl, n-C18:0) [periplasm] + Phosphate [cytosol] | several | - | UM146_12980 | -
phosphatidylglycerophosphate transport via ABC system (n-C18:1, periplasm) | ATP [cytosol] + H2O [cytosol] + Phosphatidylglycerophosphate (dioctadec-11-enoyl, n-C18:1) [cytosol] -> ADP [cytosol] + H+ [cytosol] + Phosphatidylglycerophosphate (dioctadec-11-enoyl, n-C18:1) [periplasm] + Phosphate [cytosol] | several | - | UM146_12980 | -
protoheme transport via ABC system (periplasm) | ATP [cytosol] + H2O [cytosol] + Protoheme [cytosol] -> ADP [cytosol] + H+ [cytosol] + Protoheme [periplasm] + Phosphate [cytosol] | several | 3.6.3.41 | UM146_05800 and UM146_05805 and UM146_05810 and UM146_05815 and UM146_05820 | -
L-phenylalanine reversible transport via proton symport (periplasm) | H+ [periplasm] + L-Phenylalanine [periplasm] <-> H+ [cytosol] + L-Phenylalanine [cytosol] | several | - | UM146_09675 or UM146_23340 or UM146_14635 | -
Pantothenate sodium symporter (periplasm) | Sodium [periplasm] + (R)-Pantothenate [periplasm] -> Sodium [cytosol] + (R)-Pantothenate [cytosol] | several | - | UM146_00075 | -
propanal transport via channel (periplasm) | Propanal [cytosol] <-> Propanal [periplasm] | several | - | - | -
Na+/Propionate symporter (periplasm) | Sodium [periplasm] + Propionate (n-C3:0) [periplasm] -> Sodium [cytosol] + Propionate (n-C3:0) [cytosol] | several | - | UM146_12530 | -
3-phenylpropionate transport via proton symport, reversible (periplasm) | H+ [periplasm] + Phenylpropanoate [periplasm] <-> H+ [cytosol] + Phenylpropanoate [cytosol] | several | - | UM146_04010 | -
L-Prolinylglycine (Pro-Gly) transport via ABC system (periplasm) | ATP [cytosol] + H2O [cytosol] + L-Prolinylglycine [periplasm] -> ADP [cytosol] + H+ [cytosol] + Phosphate [cytosol] + L-Prolinylglycine [cytosol] | several | - | UM146_17890 and UM146_17885 and UM146_17880 and UM146_17875 and UM146_17870 | -
L-proline transport via ABC system (periplasm) | ATP [cytosol] + H2O [cytosol] + L-Proline [periplasm] -> ADP [cytosol] + H+ [cytosol] + Phosphate [cytosol] + L-Proline [cytosol] | several | - | UM146_03195 and UM146_03190 and UM146_03185 | -
L-proline reversible transport via proton symport (periplasm) | H+ [periplasm] + L-Proline [periplasm] <-> H+ [cytosol] + L-Proline [cytosol] | several | - | UM146_20790 | -
Na+/Proline-L symporter (periplasm) | Sodium [periplasm] + L-Proline [periplasm] -> Sodium [cytosol] + L-Proline [cytosol] | several | - | UM146_12530 | -
putrescine transport via ABC system (periplasm) | ATP [cytosol] + H2O [cytosol] + Putrescine [periplasm] -> ADP [cytosol] + H+ [cytosol] + Phosphate [cytosol] + Putrescine [cytosol] | several | 3.6.3.31 | (UM146_13380 and UM146_13375 and UM146_13370 and UM146_13365) or (UM146_11690 and UM146_11695 and UM146_11700 and UM146_11705) or (UM146_09825 and UM146_09820 and UM146_09815 and UM146_09810) | -
putrescine/ornithine antiporter (periplasm) | Ornithine [cytosol] + Putrescine [periplasm] <-> Ornithine [periplasm] + Putrescine [cytosol] | several | - | UM146_14110 | -
arginine/ornithine antiporter (periplasm) | L-Arginine [periplasm] + Ornithine [cytosol] <-> L-Arginine [cytosol] + Ornithine [periplasm] | several | - | UM146_09140 | -
Arginine/agmatine antiport (periplasm) | Agmatine [cytosol] + L-Arginine [periplasm] <-> Agmatine [periplasm] + L-Arginine [cytosol] | several | - | UM146_20810 | -
L-arginine transport out via proton antiport (cytoplasm to periplasm) | L-Arginine [cytosol] + H+ [periplasm] -> L-Arginine [periplasm] + H+ [cytosol] | several | - | UM146_01930 | -
L-arginine transport via ABC system (periplasm) | L-Arginine [periplasm] + ATP [cytosol] + H2O [cytosol] -> ADP [cytosol] + L-Arginine [cytosol] + H+ [cytosol] + Phosphate [cytosol] | several | 3.6.3.21 | (UM146_05260 and UM146_05275 and UM146_05280 and UM146_05270) or (UM146_13335 and UM146_13350 and UM146_13345 and UM146_13330 and UM146_13340) | -
ornithine transport via ABC system (periplasm) | ATP [cytosol] + H2O [cytosol] + Ornithine [periplasm] -> ADP [cytosol] + H+ [cytosol] + Ornithine [cytosol] + Phosphate [cytosol] | several | 3.6.3.21 | UM146_05260 and UM146_05275 and UM146_05280 and UM146_05270 | -
putrescine transport in via proton symport | H+ [periplasm] + Putrescine [periplasm] -> H+ [cytosol] + Putrescine [cytosol] | several | - | puuP or UM146_14110 | -
pyridoxamine import | Pyridoxamine [periplasm] -> Pyridoxamine [cytosol] | several | - | - | -
pyridoxine import | Pyridoxine [periplasm] -> Pyridoxine [cytosol] | several | - | - | -
pyridoxal import | Pyridoxal [periplasm] -> Pyridoxal [cytosol] | several | - | - | -
Quinate transport (periplasm) | Quinate [periplasm] <-> Quinate [cytosol] | several | - | - | -
D-ribose transport via ABC system (periplasm) | ATP [cytosol] + H2O [cytosol] + D-Ribose [periplasm] -> ADP [cytosol] + H+ [cytosol] + Phosphate [cytosol] + D-Ribose [cytosol] | several | 3.6.3.17 | (UM146_21415 and UM146_21400 and UM146_21405 and UM146_21410) or (UM146_18935 and UM146_18945 and UM146_18940 and UM146_18930) or (UM146_20670 and UM146_20675 and alsC) | -
L-rhamnose transport via proton symport (periplasm) | H+ [periplasm] + L-Rhamnose [periplasm] -> H+ [cytosol] + L-Rhamnose [cytosol] | several | - | UM146_19765 | -
D-sorbitol transport via PEP:Pyr PTS (periplasm) | Phosphoenolpyruvate [cytosol] + D-Sorbitol [periplasm] -> Pyruvate [cytosol] + D-Sorbitol 6-phosphate [cytosol] | several | - | UM146_04545 and UM146_04540 and UM146_03080 and UM146_03070 and UM146_03075 | -
L-serine reversible transport via proton symport (periplasm) | H+ [periplasm] + L-Serine [periplasm] <-> H+ [cytosol] + L-Serine [cytosol] | several | - | UM146_02585 or UM146_00750 | -
L-serine via sodium symport (periplasm) | Sodium [periplasm] + L-Serine [periplasm] -> Sodium [cytosol] + L-Serine [cytosol] | several | - | UM146_00870 | -
shikimate transport in via proton symport (periplasm) | H+ [periplasm] + Shikimate [periplasm] -> H+ [cytosol] + Shikimate [cytosol] | several | - | UM146_07230 | -
sucrose transport via PEP:Pyr  (periplasm) | Phosphoenolpyruvate [cytosol] + Sucrose [periplasm] -> Pyruvate [cytosol] + Sucrose 6-phosphate [cytosol] | several | - | UM146_04535 and UM146_04485 and UM146_04545 and UM146_04540 | -
sulfoacetate transport via ABC system (periplasm) | ATP [cytosol] + H2O [cytosol] + sulfoacetate [periplasm] -> ADP [cytosol] + H+ [cytosol] + Phosphate [cytosol] + sulfoacetate [cytosol] | several | - | ssuA and UM146_12880 and UM146_12875 | -
D-tartrate transport via proton symport (3 H) (periplasm) | 3 H+ [periplasm] + D-tartrate [periplasm] -> 3 H+ [cytosol] + D-tartrate [cytosol] | several | - | UM146_20850 | -
taurine transport via ABC system (periplasm) | ATP [cytosol] + H2O [cytosol] + Taurine [periplasm] -> ADP [cytosol] + H+ [cytosol] + Phosphate [cytosol] + Taurine [cytosol] | several | 3.6.3.36 | UM146_15535 and UM146_15530 and UM146_15525 | -
thiol:disulfide reductase (DsbC) | protein disulfide isomerase II (oxidized) [periplasm] + fused thiol:disulfide interchange protein (reduced) [cytosol] -> protein disulfide isomerase II (reduced) [periplasm] + fused thiol:disulfide interchange protein (oxidized) [cytosol] | several | - | UM146_02055 and UM146_20920 | -
thiol:disulfide reductase (DsbG) | fused thiol:disulfide interchange protein (reduced) [cytosol] + periplasmic disulfide isomerase/thiol-disulphide oxidase (oxidized) [periplasm] -> fused thiol:disulfide interchange protein (oxidized) [cytosol] + periplasmic disulfide isomerase/thiol-disulphide oxidase (reduced) [periplasm] | several | - | UM146_20920 and UM146_14480 | -
thymidine transport in via proton symport (periplasm) | H+ [periplasm] + Thymidine [periplasm] -> H+ [cytosol] + Thymidine [cytosol] | several | - | UM146_04635 or UM146_01690 | -
thiamine transport via ABC system (periplasm) | ATP [cytosol] + H2O [cytosol] + Thiamin [periplasm] -> ADP [cytosol] + H+ [cytosol] + Phosphate [cytosol] + Thiamin [cytosol] | several | - | UM146_23135 and UM146_23130 and UM146_23125 | -
thymine transport out via proton antiport (periplasm) | H+ [periplasm] + Thymine [cytosol] -> H+ [cytosol] + Thymine [periplasm] | several | - | - | -
trehalose transport via PEP:Pyr PTS (periplasm) | Phosphoenolpyruvate [cytosol] + Trehalose [periplasm] -> Pyruvate [cytosol] + alpha,alpha'-Trehalose 6-phosphate [cytosol] | several | 2.7.1.69 | UM146_04535 and UM146_04545 and UM146_04540 and UM146_21465 | -
L-tryptophan reversible transport via proton symport (periplasm) | H+ [periplasm] + L-Tryptophan [periplasm] <-> H+ [cytosol] + L-Tryptophan [cytosol] | several | - | UM146_00565 or UM146_18735 or UM146_09675 or UM146_23340 | -
L-tyrosine reversible transport via proton symport (periplasm) | H+ [periplasm] + L-Tyrosine [periplasm] <-> H+ [cytosol] + L-Tyrosine [cytosol] | several | - | UM146_09675 or UM146_07635 or UM146_23340 or UM146_14635 | -
uracil transport in via proton symport (periplasm) | H+ [periplasm] + Uracil [periplasm] -> H+ [cytosol] + Uracil [cytosol] | several | - | UM146_04240 | -
Urea transport via facilitate diffusion (periplasm) | Urea [periplasm] <-> Urea [cytosol] | several | - | UM146_19865 | -
uridine transport in via proton symport (periplasm) | H+ [periplasm] + Uridine [periplasm] -> H+ [cytosol] + Uridine [cytosol] | several | - | UM146_04635 or UM146_01690 | -
L-valine transport via ABC system (periplasm) | ATP [cytosol] + H2O [cytosol] + L-Valine [periplasm] -> ADP [cytosol] + H+ [cytosol] + Phosphate [cytosol] + L-Valine [cytosol] | several | - | UM146_17360 and UM146_17365 and UM146_17375 and UM146_17395 and UM146_17370 | -
L-valine reversible transport via proton symport (periplasm) | H+ [periplasm] + L-Valine [periplasm] <-> H+ [cytosol] + L-Valine [cytosol] | several | - | UM146_15355 or (UM146_03170 and UM146_03175) | -
xanthine transport in via proton symport (periplasm) | H+ [periplasm] + Xanthine [periplasm] -> H+ [cytosol] + Xanthine [cytosol] | several | - | UM146_18425 or UM146_02110 | -
xanthine reversible transport (periplasm) | Xanthine [periplasm] <-> Xanthine [cytosol] | several | - | - | -
Xanthosine transport via proton symport (periplasm) | H+ [periplasm] + Xanthosine [periplasm] <-> H+ [cytosol] + Xanthosine [cytosol] | several | - | UM146_04595 | -
L-xylulose transport in via proton symport (periplasm) | H+ [periplasm] + L-Xylulose [periplasm] -> H+ [cytosol] + L-Xylulose [cytosol] | several | - | UM146_18060 and UM146_18065 and yiaO | -
D-xylose transport via ABC system (periplasm) | ATP [cytosol] + H2O [cytosol] + D-Xylose [periplasm] -> ADP [cytosol] + H+ [cytosol] + Phosphate [cytosol] + D-Xylose [cytosol] | several | - | UM146_18000 and UM146_18005 and UM146_18010 | -
Tartrate facilitated transport periplasm | L-tartrate [periplasm] <-> L-tartrate [cytosol] | several | - | - | -
Tartrate/succinate antiporter (periplasm) | Succinate [cytosol] + L-tartrate [periplasm] <-> Succinate [periplasm] + L-tartrate [cytosol] | several | - | UM146_00985 | -
succinate transport via proton symport (2 H) (periplasm) | 2 H+ [periplasm] + Succinate [periplasm] -> 2 H+ [cytosol] + Succinate [cytosol] | several | - | UM146_17795 | -
Citrate transport via succinate antiport (periplasm) | Citrate [periplasm] + Succinate [cytosol] -> Citrate [cytosol] + Succinate [periplasm] | several | - | UM146_14450 | -
citrate transport out via proton antiport (periplasm) | Citrate [cytosol] + H+ [periplasm] -> Citrate [periplasm] + H+ [cytosol] | several | - | - | -
Succintate transport via proton symport (3 H) (periplasm) | 3 H+ [periplasm] + Succinate [periplasm] -> 3 H+ [cytosol] + Succinate [cytosol] | several | - | UM146_20850 or UM146_20930 | -
succinate:aspartate antiporter (periplasm) | L-Aspartate [periplasm] + Succinate [cytosol] -> L-Aspartate [cytosol] + Succinate [periplasm] | several | - | UM146_20930 or UM146_20850 or UM146_14405 | - Closed in the default model.
succinate transport out via proton antiport (periplasm) | H+ [periplasm] + Succinate [cytosol] -> H+ [cytosol] + Succinate [periplasm] | several | - | - | -
succinate:fumarate antiporter (periplasm) | Fumarate [periplasm] + Succinate [cytosol] -> Fumarate [cytosol] + Succinate [periplasm] | several | - | UM146_20850 or UM146_14405 or UM146_20930 | - Closed in the default model.
succinate:malate antiporter (periplasm) | L-Malate [periplasm] + Succinate [cytosol] -> L-Malate [cytosol] + Succinate [periplasm] | several | - | UM146_20930 or UM146_20850 or UM146_14405 | - Closed in the default model.
L-malate transport out via proton antiport (periplasm) | H+ [periplasm] + L-Malate [cytosol] -> H+ [cytosol] + L-Malate [periplasm] | several | - | - | -
Malate transport via proton symport (2 H) (periplasm) | 2 H+ [periplasm] + L-Malate [periplasm] -> 2 H+ [cytosol] + L-Malate [cytosol] | several | - | UM146_17795 | -
Malate transport via proton symport (3 H) (periplasm) | 3 H+ [periplasm] + L-Malate [periplasm] -> 3 H+ [cytosol] + L-Malate [cytosol] | several | - | UM146_20850 or UM146_20930 | -
succinate:D-tartrate antiporter (periplasm) | Succinate [cytosol] + D-tartrate [periplasm] -> Succinate [periplasm] + D-tartrate [cytosol] | several | - | UM146_20850 | - Closed in the default model.
Aminoimidazole riboside facilitated transport periplasm | Aminoimidazole-riboside [periplasm] <-> Aminoimidazole-riboside [cytosol] | several | - | - | -
L cystine uptake via ABC system periplasm | ATP [cytosol] + L-Cystine [periplasm] + H2O [cytosol] -> ADP [cytosol] + L-Cystine [cytosol] + H+ [cytosol] + Phosphate [cytosol] | several | 3.6.3.21 | - | -
4-hydroxy-L-threonine transport | 4-Hydroxy-L-threonine [periplasm] + H+ [periplasm] <-> 4-Hydroxy-L-threonine [cytosol] + H+ [cytosol] | several | - | UM146_00750 | -
Salmochelin S4 transport via ABC system periplasm | ATP [cytosol] + H2O [cytosol] + Salmochelin-S4 [cytosol] -> ADP [cytosol] + H+ [cytosol] + Phosphate [cytosol] + Salmochelin-S4 [periplasm] | several | - | UM146_12300 | -
1-deoxy-d-xyluose transport | 1-deoxy-D-xylulose [periplasm] + H+ [periplasm] -> 1-deoxy-D-xylulose [cytosol] + H+ [cytosol] | several | - | - | -
Oxaloacetate transport via proton symport 2 H  periplasm | 2 H+ [periplasm] + Oxaloacetate [periplasm] -> 2 H+ [cytosol] + Oxaloacetate [cytosol] | several | - | UM146_17795 | -
enterochelin transport2 via ABC system periplasm | ATP [cytosol] + Enterochelin [cytosol] + H2O [cytosol] -> ADP [cytosol] + Enterochelin [periplasm] + H+ [cytosol] + Phosphate [cytosol] | several | - | UM146_12300 | -
L-galactonate transport via proton symport (periplasm) | L-Galactonate [periplasm] + H+ [periplasm] -> L-Galactonate [cytosol] + H+ [cytosol] | several | - | UM146_20065 | -
4 hydroxyphenylacetate transport in via proton symport periplasm | 4-Hydroxyphenylacetate [periplasm] + H+ [periplasm] -> 4-Hydroxyphenylacetate [cytosol] + H+ [cytosol] | several | - | UM146_05570 | -
Cyanate transport via proton symport (periplasm) | Cyanate [periplasm] + H+ [periplasm] -> Cyanate [cytosol] + H+ [cytosol] | several | - | - | -
S-methylmethionine permease (periplasm) | H+ [periplasm] + S-Methyl-L-methionine [periplasm] -> H+ [cytosol] + S-Methyl-L-methionine [cytosol] | several | - | - | -
2-O-alpha-mannosyl-D-glycerate transport via PEP:Pyr PTS (periplasm) | 2(alpha-D-Mannosyl)-D-glycerate [periplasm] + Phosphoenolpyruvate [cytosol] -> 2(alpha-D-Mannosyl-6-phosphate)-D-glycerate [cytosol] + Pyruvate [cytosol] | several | - | - | -
3-hydroxycinnamic acid transport via proton symport; reversible (periplasm) | 3-hydroxycinnamic acid [periplasm] + H+ [periplasm] <-> 3-hydroxycinnamic acid [cytosol] + H+ [cytosol] | several | - | - | -
psicoselysine transport via proton symport (periplasm) | H+ [periplasm] + psicoselysine [periplasm] -> H+ [cytosol] + psicoselysine [cytosol] | several | - | - | -
3-(3-hydroxyphenyl)propionate transport via proton symport; reversible (periplasm) | 3-(3-hydroxy-phenyl)propionate [periplasm] + H+ [periplasm] <-> 3-(3-hydroxy-phenyl)propionate [cytosol] + H+ [cytosol] | several | - | - | -
cellobiose transport via PEPPyr periplasm | Cellobiose [periplasm] + Phosphoenolpyruvate [cytosol] -> Cellobiose 6 phosphate [cytosol] + Pyruvate [cytosol] | several | - | UM146_09345 and UM146_09340 and UM146_09335 | -
Salicin transport via PEPPyr periplasm | Phosphoenolpyruvate [cytosol] + Salicin [periplasm] -> Pyruvate [cytosol] + Salicin 6 phosphate [cytosol] | several | - | UM146_09345 and UM146_09340 and UM146_09335 | -
N-Acetyl-D-galactosamine transport via PEP:Pyr PTS  (periplasm) | N-Acetyl-D-galactosamine [periplasm] + Phosphoenolpyruvate [cytosol] -> N Acetyl D galactosamine 6 phosphate [cytosol] + Pyruvate [cytosol] | several | - | UM146_00695 and UM146_00690 and UM146_00685 and UM146_00680 and UM146_00675 | -
L-arabinose transport via ABC system (periplasm) | L-Arabinose [periplasm] + ATP [cytosol] + H2O [cytosol] -> ADP [cytosol] + L-Arabinose [cytosol] + H+ [cytosol] + Phosphate [cytosol] | several | 3.6.3.17 | UM146_07665 and UM146_07670 and UM146_07675 | -
L-arabinose transport via proton symport (periplasm) | L-Arabinose [periplasm] + H+ [periplasm] <-> L-Arabinose [cytosol] + H+ [cytosol] | several | - | UM146_02220 | -
L-arabinose transport via proton antiport (periplasm) | L-Arabinose [cytosol] + H+ [periplasm] -> L-Arabinose [periplasm] + H+ [cytosol] | several | - | UM146_09380 | -
Lysine/Cadaverine antiporter (periplasm) | 1,5-Diaminopentane [cytosol] + H+ [periplasm] + L-Lysine [periplasm] -> 1,5-Diaminopentane [periplasm] + H+ [cytosol] + L-Lysine [cytosol] | several | - | UM146_20900 | -
L-lysine transport out via proton antiport (cytoplasm to periplasm) | H+ [periplasm] + L-Lysine [cytosol] -> H+ [cytosol] + L-Lysine [periplasm] | several | - | UM146_01930 | -
L-lysine transport via ABC system (periplasm) | ATP [cytosol] + H2O [cytosol] + L-Lysine [periplasm] -> ADP [cytosol] + H+ [cytosol] + L-Lysine [cytosol] + Phosphate [cytosol] | several | 3.6.3.21 | UM146_05260 and UM146_05275 and UM146_05280 and UM146_05270 | -
L-lysine transport in via proton symport (periplasm) | H+ [periplasm] + L-Lysine [periplasm] -> H+ [cytosol] + L-Lysine [cytosol] | several | - | UM146_06010 | -
D-carnitine transport via ABC system (periplasm) | ATP [cytosol] + D-Carnitine [periplasm] + H2O [cytosol] -> ADP [cytosol] + D-Carnitine [cytosol] + H+ [cytosol] + Phosphate [cytosol] | several | - | UM146_03195 and UM146_03190 and UM146_03185 | -
D-carnitine outward transport (H+ antiport) | D-Carnitine [periplasm] + H+ [periplasm] <-> D-Carnitine [cytosol] + H+ [cytosol] | several | - | UM146_20790 | -
L-carnitine/D-carnitine antiporter (periplasm) | D-Carnitine [cytosol] + L-Carnitine [periplasm] -> D-Carnitine [periplasm] + L-Carnitine [cytosol] | several | - | UM146_22980 | -
L-cysteine export via ABC system (cytoplasm to periplasm) | ATP [cytosol] + L-Cysteine [cytosol] + H2O [cytosol] -> ADP [cytosol] + L-Cysteine [periplasm] + H+ [cytosol] + Phosphate [cytosol] | several | 3.6.3.21 | UM146_13105 and UM146_13100 | -
L-cysteine uptake via ABC system (periplasm) | ATP [cytosol] + L-Cysteine [periplasm] + H2O [cytosol] -> ADP [cytosol] + L-Cysteine [cytosol] + H+ [cytosol] + Phosphate [cytosol] | several | 3.6.3.21 | - | -
L-cysteine export via facilitated transport | L-Cysteine [cytosol] -> L-Cysteine [periplasm] | several | - | UM146_03825 or UM146_09325 | -
formate transport via proton symport (uptake only, periplasm) | Formate [periplasm] + H+ [periplasm] -> Formate [cytosol] + H+ [cytosol] | several | - | UM146_13030 | -
formate transport via diffusion (cytoplasm to periplasm) | Formate [cytosol] -> Formate [periplasm] | several | - | UM146_13030 | -
glutathione export via ABC system (cytoplasm to periplasm) | ATP [cytosol] + Reduced glutathione [cytosol] + H2O [cytosol] -> ADP [cytosol] + Reduced glutathione [periplasm] + H+ [cytosol] + Phosphate [cytosol] | several | - | UM146_13105 and UM146_13100 | -
Reduced glutathione via ABC system (periplasm) | ATP [cytosol] + Reduced glutathione [periplasm] + H2O [cytosol] -> ADP [cytosol] + Reduced glutathione [cytosol] + H+ [cytosol] + Phosphate [cytosol] | several | - | UM146_13505 and UM146_13500 and UM146_13495 and UM146_13490 | -
Indole transport via proton symport, reversible (periplasm) | H+ [periplasm] + Indole [periplasm] <-> H+ [cytosol] + Indole [cytosol] | several | - | UM146_00565 | -
Indole transport via proton symport; irreversible (periplasm) | H+ [cytosol] + Indole [cytosol] -> H+ [periplasm] + Indole [periplasm] | several | - | UM146_15045 | -
Lactose transport via proton aniport (periplasm) | H+ [periplasm] + Lactose [cytosol] -> H+ [cytosol] + Lactose [periplasm] | several | - | UM146_05945 or UM146_09380 | -
Lactose transport via proton symport (periplasm) | H+ [periplasm] + Lactose [periplasm] <-> H+ [cytosol] + Lactose [cytosol] | several | - | UM146_15590 | -
spermidine transport via ABC system (periplasm) | ATP [cytosol] + H2O [cytosol] + Spermidine [periplasm] -> ADP [cytosol] + H+ [cytosol] + Phosphate [cytosol] + Spermidine [cytosol] | several | 3.6.3.31 | (UM146_11690 and UM146_11695 and UM146_11700 and UM146_11705) or (UM146_09825 and UM146_09820 and UM146_09815 and UM146_09810) | -
spermidine transport out via proton antiport (periplasm) | H+ [periplasm] + Spermidine [cytosol] -> H+ [cytosol] + Spermidine [periplasm] | several | - | UM146_09170 and UM146_09165 | -
L-threonine transport via ABC system (periplasm) | ATP [cytosol] + H2O [cytosol] + L-Threonine [periplasm] -> ADP [cytosol] + H+ [cytosol] + Phosphate [cytosol] + L-Threonine [cytosol] | several | - | UM146_17360 and UM146_17365 and UM146_17375 and UM146_17395 and UM146_17370 | -
L-threonine efflux transport via proton antiport (periplasm) | H+ [periplasm] + L-Threonine [cytosol] -> H+ [cytosol] + L-Threonine [periplasm] | several | - | UM146_13580 or UM146_19250 | -
L-threonine reversible transport via proton symport (periplasm) | H+ [periplasm] + L-Threonine [periplasm] <-> H+ [cytosol] + L-Threonine [cytosol] | several | - | UM146_00750 | -
L-threonine  via sodium symport (periplasm) | Sodium [periplasm] + L-Threonine [periplasm] -> Sodium [cytosol] + L-Threonine [cytosol] | several | - | UM146_00870 | -
D-arabinose transport via proton antiport (periplasm) | D-Arabinose [cytosol] + H+ [periplasm] -> D-Arabinose [periplasm] + H+ [cytosol] | several | - | UM146_09380 | -
D-arabinose transport via proton symport (periplasm) | D-Arabinose [periplasm] + H+ [periplasm] <-> D-Arabinose [cytosol] + H+ [cytosol] | several | - | UM146_02220 | -
D-arabinose transport via ABC system (periplasm) | D-Arabinose [periplasm] + ATP [cytosol] + H2O [cytosol] -> ADP [cytosol] + D-Arabinose [cytosol] + H+ [cytosol] + Phosphate [cytosol] | several | - | UM146_07665 and UM146_07670 and UM146_07675 | -